NT5040 (franciscozorrilla/melanie_screen_GEMs): Carbohydrates and related molecules
Organism: an organism or community that the file does not name
4 reactions and 3 genes.
The model file names no subsystems; reactions are grouped by the subsystem or pathway that their identifiers have in BiGG, VMH, KEGG or MetaCyc, so a group may be only a fragment of its pathway.

1. Inositol catabolic reactions  lumped (INSCR)
   ATP + 2-Inosose => ADP + Dihydroxyacetone phosphate + 2 H+ + Malonate semialdehyde  (cytosol)
   Genes: NZ_DS499537_1_43

2. Alpha N arabinofuranosidase (LAAF)
   3 H2O + Alpha L Arabinan => 3 L-Arabinose  (extracellular space)
   Genes: NZ_DS499539_1_7

3. Methyl cis aconitase (MCA)
   2-Methylcitrate <=> Methylisocitrate  (cytosol)

4. Maltodextrin glucosidase  dextrin (MLTG6)
   2 H2O + Dextrin => 2 D-Glucose  (cytosol)
   Genes: NZ_DS499516_1_76